# 2-Oxocarboxylic acid metabolism - Oncorhynchus mykiss (rainbow trout)
KEGG pathway omy01210
Organism: Oncorhynchus mykiss (rainbow trout) (Eukaryotes > Animals > Fishes > other Teleostei)
The steps and any description are KEGG's general ones. This genome's genes are matched to them by orthology.
Class: Pathway map

2-Oxocarboxylic acids, also called 2-oxo acids and alpha-keto acids, are the most elementary set of metabolites that includes pyruvate (2-oxopropanoate), 2-oxobutanoate, oxaloacetate (2-oxosuccinate) and 2-oxoglutarate. This diagram illustrates the architecture of chain extension and modification reaction modules for 2-oxocarboxylic acids. The chain extension module RM001 is a tricarboxylic pathway where acetyl-CoA derived carbon is used to extend the chain length by one. The chain modification modules RM002 (including RM032) and RM033, together with a reductive amination step (RC00006 or RC00036), generate basic and branched-chain amino acids, respectively. The modification module RM030 is used in the biosynthesis of glucosinolates, a class of plant secondary metabolites, for conversion to oxime followed by addition of thio-glucose moiety. Furthermore, the chain extension from 2-oxoadipate to 2-oxosuberate is followed by coenzyme B biosynthesis in methonogenic archaea.

Citrate cycle, first carbon oxidation, oxaloacetate => 2-oxoglutarate (module M00010, complete in this genome)
1) Oxaloacetate + Acetyl-CoA => Citrate. Citrate + CoA <=> Acetyl-CoA + H2O + Oxaloacetate (R00351, EC 2.3.3.1). Catalysed by citrate synthase: 110492108, 110528253, 110532556.
2) Citrate => Isocitrate. Citrate <=> cis-Aconitate + H2O (R01325, EC 4.2.1.3). Catalysed by aconitate hydratase: 110486418, 110499095, aco1 (110500623), 110502871, 110538366. Then: Isocitrate <=> cis-Aconitate + H2O (R01900, EC 4.2.1.3). Catalysed by aconitate hydratase: 110486418, 110499095, aco1, 110502871, 110538366. Alternatively: Citrate <=> Isocitrate (R01324, EC 4.2.1.3). Catalysed by aconitate hydratase: 110486418, 110499095, aco1, 110502871, 110538366.
3) Isocitrate => 2-Oxoglutarate. Isocitrate + NADP+ <=> Oxalosuccinate + NADPH + H+ (R01899, EC 1.1.1.42). Catalysed by isocitrate dehydrogenase: idh2 (110495940), 110498619, 110501851, 110516389, idh1 (110520228), 110521263. Then: Oxalosuccinate <=> 2-Oxoglutarate + CO2 (R00268, EC 1.1.1.42). Catalysed by isocitrate dehydrogenase: idh2, 110498619, 110501851, 110516389, idh1, 110521263. Alternatively: Isocitrate + NADP+ <=> 2-Oxoglutarate + CO2 + NADPH + H+ (R00267, EC 1.1.1.42). Catalysed by isocitrate dehydrogenase: idh2, 110498619, 110501851, 110516389, idh1, 110521263. Alternatively: Isocitrate + NAD+ <=> 2-Oxoglutarate + CO2 + NADH + H+ (R00709, EC 1.1.1.41). Catalysed by isocitrate dehydrogenase (NAD+): 110491943, idh3b (110493992), 110499795, 110528465, 110532716, idh3a (118944396), 118966137, 118966138.

Further reactions
* 3-Methyl-2-oxobutanoic acid <=> L-Valine. L-Valine + 2-Oxoglutarate <=> 3-Methyl-2-oxobutanoic acid + L-Glutamate (R01214, EC 2.6.1.42). Catalysed by branched-chain amino acid aminotransferase: 110486641, bcat1 (110490300), 110538599.
* (S)-3-Methyl-2-oxopentanoic acid <=> L-Isoleucine. L-Isoleucine + 2-Oxoglutarate <=> (S)-3-Methyl-2-oxopentanoic acid + L-Glutamate (R02199, EC 2.6.1.42). Catalysed by branched-chain amino acid aminotransferase: 110486641, bcat1, 110538599.
* L-Glutamate => N-Acetyl-L-glutamate. Acetyl-CoA + L-Glutamate <=> CoA + N-Acetyl-L-glutamate (R00259, EC 2.3.1.1). Catalysed by N-acetylglutamate synthase: nags (110486155).
* N-Acetylornithine => L-Ornithine. N-Acetylornithine + H2O <=> Acetate + L-Ornithine (R00669, EC 3.5.1.14). Catalysed by aminoacylase: 110494017.
* 2-Oxoglutarate <=> L-Glutamate. L-Alanine + 2-Oxoglutarate <=> Pyruvate + L-Glutamate (R00258, EC 2.6.1.2). Catalysed by alanine transaminase: 110489698, gpt2 (110506359), 110508546, 110524681, 110526268, 110530448, 110530513, 110530971, si:ch211-217a12.1 (110535313).
* Links 2-Oxoglutarate + L-Phenylalanine and L-Glutamate + Phenylpyruvate. L-Phenylalanine + 2-Oxoglutarate <=> Phenylpyruvate + L-Glutamate (R00694, EC 2.6.1.1). Catalysed by aspartate aminotransferase, cytoplasmic: 110485609, 110499344, 110502673, 110518530, got1l1 (110536025); aspartate aminotransferase, mitochondrial: got2a (110495301), 110506579, 110520559, 110526452.
* Links 2-Oxoglutarate + L-Tyrosine and L-Glutamate + 3-(4-Hydroxyphenyl)pyruvate. L-Tyrosine + 2-Oxoglutarate <=> 3-(4-Hydroxyphenyl)pyruvate + L-Glutamate (R00734, EC 2.6.1.1). Catalysed by aspartate aminotransferase, cytoplasmic: 110485609, 110499344, 110502673, 110518530, got1l1; aspartate aminotransferase, mitochondrial: got2a, 110506579, 110520559, 110526452.
* 2-Oxoglutarate => Succinyl-CoA. 2-Oxoglutarate + CoA + NAD+ <=> Succinyl-CoA + CO2 + NADH + H+ (R08549, EC 1.2.1.105). Catalysed by 2-oxoglutarate dehydrogenase E1 component: 110509550, ogdhb (110523331), ogdha (110526099); dihydrolipoyl dehydrogenase: 110492846, 110521345; 2-oxoglutarate dehydrogenase E2 component (dihydrolipoamide succinyltransferase): 110497925, 110505539, 110522634, 110529281.
* 2-Oxoadipate => Glutaryl-CoA. 2-Oxoadipate + CoA + NAD+ <=> Glutaryl-CoA + CO2 + NADH + H+ (R01933, EC 1.2.1.-). Catalysed by dihydrolipoyl dehydrogenase: 110492846, 110521345; 2-oxoglutarate dehydrogenase E2 component (dihydrolipoamide succinyltransferase): 110497925, 110505539, 110522634, 110529281; 2-oxoadipate dehydrogenase E1 component: 110500303, 110524999.
* 2-Oxoadipate <=> L-2-Aminoadipate. L-2-Aminoadipate + 2-Oxoglutarate <=> 2-Oxoadipate + L-Glutamate (R01939, EC 2.6.1.39). Catalysed by kynurenine/2-aminoadipate aminotransferase: aadat (110500455), 118966163.
* Pyruvate => Acetyl-CoA. Pyruvate + CoA + NAD+ <=> Acetyl-CoA + CO2 + NADH + H+ (R00209, EC 1.2.1.104). Catalysed by pyruvate dehydrogenase E1 component subunit alpha: 110489633, 110510070, 110534083, 110535379; pyruvate dehydrogenase E1 component subunit beta: 110494848, pdhb (110528674); dihydrolipoyl dehydrogenase: 110492846, 110521345; pyruvate dehydrogenase E2 component (dihydrolipoyllysine-residue acetyltransferase): 110509478, 110533249.
* 3-Methyl-2-oxobutanoic acid => 2-Methylpropanoyl-CoA. 3-Methyl-2-oxobutanoic acid + CoA + NAD+ <=> 2-Methylpropanoyl-CoA + CO2 + NADH + H+ (R01210, EC 1.2.1.25). Catalysed by 2-oxoisovalerate dehydrogenase E1 component subunit alpha: bckdha (110503282); 2-oxoisovalerate dehydrogenase E1 component subunit beta: 110489877, 110518871; dihydrolipoyl dehydrogenase: 110492846, 110521345; 2-oxoisovalerate dehydrogenase E2 component (dihydrolipoyl transacylase): 100135807, 110489303.
* 2-Oxobutanoate <=> (S)-2-Aminobutanoate. (S)-2-Aminobutanoate + 2-Oxoglutarate <=> 2-Oxobutanoate + L-Glutamate (R10991, EC 2.6.1.42). Catalysed by branched-chain amino acid aminotransferase: 110486641, bcat1, 110538599.
* 2-Oxobutanoate <=> (S)-2-Aminobutanoate. L-Alanine + 2-Oxobutanoate <=> Pyruvate + (S)-2-Aminobutanoate (R10992, EC 2.6.1.44). Catalysed by alanine-glyoxylate transaminase / (R)-3-amino-2-methylpropionate-pyruvate transaminase: agxt2 (110536779).
* (S)-3-Methyl-2-oxopentanoic acid => (S)-2-Methylbutanoyl-CoA. (S)-3-Methyl-2-oxopentanoic acid + CoA + NAD+ <=> (S)-2-Methylbutanoyl-CoA + CO2 + NADH + H+ (R03171, EC 1.2.1.25). Catalysed by 2-oxoisovalerate dehydrogenase E1 component subunit alpha: bckdha; 2-oxoisovalerate dehydrogenase E1 component subunit beta: 110489877, 110518871; dihydrolipoyl dehydrogenase: 110492846, 110521345; 2-oxoisovalerate dehydrogenase E2 component (dihydrolipoyl transacylase): 100135807, 110489303.
* Oxaloacetate <=> L-Aspartate. L-Aspartate + 2-Oxoglutarate <=> Oxaloacetate + L-Glutamate (R00355, EC 2.6.1.1). Catalysed by aspartate aminotransferase, cytoplasmic: 110485609, 110499344, 110502673, 110518530, got1l1; aspartate aminotransferase, mitochondrial: got2a, 110506579, 110520559, 110526452.
* 4-Methyl-2-oxopentanoate <=> L-Leucine. L-Leucine + 2-Oxoglutarate <=> 4-Methyl-2-oxopentanoate + L-Glutamate (R01090, EC 2.6.1.42). Catalysed by branched-chain amino acid aminotransferase: 110486641, bcat1, 110538599.
* 4-Methyl-2-oxopentanoate => 3-Methylbutanoyl-CoA. 4-Methyl-2-oxopentanoate + CoA + NAD+ <=> 3-Methylbutanoyl-CoA + CO2 + NADH + H+ (R01651, EC 1.2.1.25). Catalysed by 2-oxoisovalerate dehydrogenase E1 component subunit alpha: bckdha; 2-oxoisovalerate dehydrogenase E1 component subunit beta: 110489877, 110518871; dihydrolipoyl dehydrogenase: 110492846, 110521345; 2-oxoisovalerate dehydrogenase E2 component (dihydrolipoyl transacylase): 100135807, 110489303.
* L-Alanine <=> Pyruvate. L-Alanine + Glyoxylate <=> Pyruvate + Glycine (R00369, EC 2.6.1.44). Catalysed by alanine-glyoxylate transaminase / (R)-3-amino-2-methylpropionate-pyruvate transaminase: agxt2; alanine-glyoxylate transaminase / serine-glyoxylate transaminase / serine-pyruvate transaminase: agxta (110525913), agxtb (110530082).
* Links 2-Oxo-5-methylthiopentanoic acid and Homomethionine. 2-Oxo-5-methylthiopentanoic acid + L-Amino acid <=> Homomethionine + 2-Oxo acid (R08622, EC 2.6.1.-). Catalysed by branched-chain amino acid aminotransferase: 110486641, bcat1, 110538599.
* Links 2-Oxo-6-methylthiohexanoic acid and Dihomomethionine. 2-Oxo-6-methylthiohexanoic acid + L-Amino acid <=> Dihomomethionine + 2-Oxo acid (R08626, EC 2.6.1.-). Catalysed by branched-chain amino acid aminotransferase: 110486641, bcat1, 110538599.

Modules complete in this genome
* Lysine degradation, lysine => saccharopine => acetoacetyl-CoA (M00032)
* Citrate cycle, first carbon oxidation, oxaloacetate => 2-oxoglutarate (M00010)
* Citrate cycle, second carbon oxidation, 2-oxoglutarate => oxaloacetate (M00011)
* Pyruvate oxidation, pyruvate => acetyl-CoA (M00307)

Related pathways
* Citrate cycle (TCA cycle); Arginine biosynthesis; Alanine, aspartate and glutamate metabolism; Glycine, serine and threonine metabolism; Cysteine and methionine metabolism; Valine, leucine and isoleucine biosynthesis; Lysine degradation; Pyruvate metabolism; Propanoate metabolism
